Stanieria-Cyanosphaera (paromita98/RECONSTRUCTION-OF-GENOME-SCALE-METABOLIC-MODEL): detoxification of reactive carbonyls in chloroplasts
Organism: Stanieria cyanosphaera
29 reactions and 3 genes.

- NADP + Ethanol ⇌ H+ + NADPH + Acetaldehyde in the cytosol. Ethanol:NADP+ oxidoreductase (EC 1.1.1.2), encoded by NC_019748_1_3754520_3757081. KEGG R00746; MetaNetX MNXR95726.
- NAD + Glycerol ⇌ H+ + NADH + D-Glyceraldehyde in the cytosol. Glycerol:NAD+ oxidoreductase (EC 1.1.1.1), encoded by NC_019748_1_3754520_3757081 or NC_019748_1_3991164_3990058 or NC_019748_1_95174_94347. KEGG R01036; MetaNetX MNXR95709.
- NADP + Glycerol ⇌ H+ + NADPH + D-Glyceraldehyde in the cytosol. Glycerol:NADP+ oxidoreductase (EC 1.1.1.2), encoded by NC_019748_1_3754520_3757081 or NC_019748_1_95174_94347. KEGG R01041; MetaNetX MNXR95711.
- NADP + Xylitol ⇌ H+ + NADPH + Xylose in the cytosol. Xylitol:NADP+ oxidoreductase (EC 1.1.1.21, 1.1.1.139), encoded by NC_019748_1_95174_94347. KEGG R01431; MetaNetX MNXR105261.
- NAD + L-Lyxitol ⇌ H+ + NADH + L-Arabinose in the cytosol. L-Arabitol:NAD+ 1-oxidoreductase (EC 1.1.1.21, 1.1.1.139), encoded by NC_019748_1_95174_94347. KEGG R01758; MetaNetX MNXR107157.
- NADP + L-Lyxitol ⇌ H+ + NADPH + L-Arabinose in the cytosol. L-Arabitol:NADP+ 1-oxidoreductase (EC 1.1.1.21, 1.1.1.139), encoded by NC_019748_1_95174_94347. KEGG R01759; MetaNetX MNXR107158.
- NADP + Sorbitol ⇌ H+ + D-Glucose + NADPH in the cytosol. D-Glucitol:NADP+ 1-oxidoreductase (EC 1.1.1.21, 1.1.1.139), encoded by NC_019748_1_95174_94347.
- NADP + 1,2-Propanediol ⇌ H+ + NADPH + Lactaldehyde in the cytosol. Propane-1,2-diol:NAD+ 1-oxidoreductase (EC 1.1.1.21, 1.1.1.139), encoded by NC_019748_1_95174_94347. KEGG R02259, R02577; MetaNetX MNXR107414.
- NAD + Lactaldehyde ⇌ H+ + NADH + 2-Oxopropanal in the cytosol. Lactaldehyde:NAD+ 1-oxidoreductase (EC 1.1.1.21, 1.1.1.139), encoded by NC_019748_1_95174_94347. KEGG R02531, R10715; MetaNetX MNXR95715.
- NAD + D-Lactaldehyde ⇌ H+ + NADH + 2-Oxopropanal in the cytosol. (R)-Lactaldehyde:NAD+ oxidoreductase (EC 1.1.1.21, 1.1.1.139), no gene assigned. KEGG R02527; MetaNetX MNXR101008.
- NAD + L-Lactaldehyde ⇌ H+ + NADH + 2-Oxopropanal in the cytosol. Lactaldehyde:NAD+ 1-oxidoreductase (EC 1.1.1.21, 1.1.1.139), encoded by NC_019748_1_95174_94347.
- NADP + Tryptophol ⇌ H+ + NADPH + Indoleacetaldehyde in the cytosol. indole-3-ethanol:NADP+ oxidoreductase (EC 1.1.1.2), encoded by NC_019748_1_3754520_3757081. KEGG R02680; MetaNetX MNXR107662.
- NADP + 6-Hydroxyhexanoate ⇌ H+ + NADPH + 6-Oxohexanoate in the cytosol. 6-Hydroxyhexanoate:NADP+ oxidoreductase (EC 1.1.1.2), encoded by NC_019748_1_3754520_3757081. KEGG R05231; MetaNetX MNXR109407.
- NAD + Alditol ⇌ H+ + NADH + Aldose in the cytosol. Alditol:NAD+ 1-oxidoreductase (EC 1.1.1.21, 1.1.1.139), encoded by NC_019748_1_95174_94347. KEGG R02819; MetaNetX MNXR107749.
- NADP + Alditol ⇌ H+ + NADPH + Aldose in the cytosol. Alditol:NADP+ 1-oxidoreductase (EC 1.1.1.21, 1.1.1.139), encoded by NC_019748_1_95174_94347. KEGG R02820; MetaNetX MNXR107750.
- H+ + NADH + Galactose ⇌ NAD + Dulcose in the cytosol. galactitol:NAD+ 1-oxidoreductase (EC 1.1.1.21, 1.1.1.139), encoded by NC_019748_1_95174_94347. KEGG R01093; MetaNetX MNXR106821.
- H+ + NADPH + Galactose ⇌ NADP + Dulcose in the cytosol. galactitol:NADP+ 1-oxidoreductase (EC 1.1.1.21, 1.1.1.139), encoded by NC_019748_1_95174_94347. KEGG R01095; MetaNetX MNXR100003.
- H+ + NADH + beta D-Galactose ⇌ NAD + Dulcose in the cytosol. galactitol:NAD+ 1-oxidoreductase (EC 1.1.1.21, 1.1.1.139), encoded by NC_019748_1_95174_94347.
- H+ + NADH + alpha-D-Galactose ⇌ NAD + Dulcose in the cytosol. galactitol:NAD+ 1-oxidoreductase (EC 1.1.1.21, 1.1.1.139), encoded by NC_019748_1_95174_94347.
- H+ + NADPH + beta D-Galactose ⇌ NADP + Dulcose in the cytosol. galactitol:NADP+ 1-oxidoreductase (EC 1.1.1.21, 1.1.1.139), encoded by NC_019748_1_95174_94347.
- H+ + NADPH + alpha-D-Galactose ⇌ NADP + Dulcose in the cytosol. galactitol:NADP+ 1-oxidoreductase (EC 1.1.1.21, 1.1.1.139), encoded by NC_019748_1_95174_94347.
- NADP + Xylitol ⇌ H+ + NADPH + alpha-D-Xylose in the cytosol. xylitol:NADP+ oxidoreductase (EC 1.1.1.21, 1.1.1.139), encoded by NC_019748_1_95174_94347.
- NADP + Xylitol ⇌ H+ + NADPH + beta-D-Xylose in the cytosol. xylitol:NADP+ oxidoreductase (EC 1.1.1.21, 1.1.1.139), encoded by NC_019748_1_95174_94347.
- NAD + L-Lyxitol ⇌ H+ + NADH + beta-L-Arabinose in the cytosol. L-Arabitol:NAD+ 1-oxidoreductase (EC 1.1.1.21, 1.1.1.139), encoded by NC_019748_1_95174_94347.
- NADP + L-Lyxitol ⇌ H+ + NADPH + beta-L-Arabinose in the cytosol. L-Arabitol:NADP+ 1-oxidoreductase (EC 1.1.1.21, 1.1.1.139), encoded by NC_019748_1_95174_94347.
- NAD + L-Lyxitol ⇌ H+ + NADH + alpha-L-Arabinose in the cytosol. L-Arabitol:NAD+ 1-oxidoreductase (EC 1.1.1.21, 1.1.1.139), encoded by NC_019748_1_95174_94347.
- NADP + L-Lyxitol ⇌ H+ + NADPH + alpha-L-Arabinose in the cytosol. L-Arabitol:NADP+ 1-oxidoreductase (EC 1.1.1.21, 1.1.1.139), encoded by NC_019748_1_95174_94347.
- NADP + (2S)-propane-1,2-diol ⇌ H+ + NADPH + L-Lactaldehyde in the cytosol. Propane-1,2-diol:NAD+ 1-oxidoreductase (EC 1.1.1.21, 1.1.1.139), encoded by NC_019748_1_95174_94347.
- NADP + (R)-1,2-Propanediol ⇌ H+ + NADPH + D-Lactaldehyde in the cytosol. Propane-1,2-diol:NAD+ 1-oxidoreductase (EC 1.1.1.21, 1.1.1.139), encoded by NC_019748_1_95174_94347.

Genes: NC_019748_1_3754520_3757081, NC_019748_1_3991164_3990058, NC_019748_1_95174_94347